One subsystem of AGORA2 Escherichia coli H30, a genome-scale metabolic model of Escherichia coli H30, version 2.01: 24 reactions and 36 genes.

reaction | equation | compartment | EC | gene rule | PMID
aconitase (half-reaction A, Citrate hydro-lyase) | Citrate <-> cis-Aconitate + H2O | cytosol | 4.2.1.3 | ECH30_RS0111735 or (ECH30_RS0127245 and ECH30_RS0127245) | -
aconitase (half-reaction B, Isocitrate hydro-lyase) | cis-Aconitate + H2O <-> Isocitrate | cytosol | 4.2.1.3 | ECH30_RS0111735 or (ECH30_RS0127245 and ECH30_RS0127245) | -
isocitrate dehydrogenase NAD irreversible | Isocitrate + NAD+ -> 2-Oxoglutarate + CO2 + NADH | cytosol | - | - | -
2-oxoglutarate dehydrogenase | 2-Oxoglutarate + H+ + Thiamine diphosphate -> 3-Carboxy-1-hydroxypropyl-ThPP + CO2 | cytosol | 1.2.4.2 | 869673.3.1772_12.peg or 869673.3.1773_11.peg or 869673.3.2454_13.peg | -
3-Carboxy-1-hydroxypropyl-ThPP:lipoamide | 3-Carboxy-1-hydroxypropyl-ThPP + lipoamide <-> S-Succinyldihydrolipoamide + Thiamine diphosphate | cytosol | 1.2.4.2 | 869673.3.1772_12.peg or 869673.3.1773_11.peg or 869673.3.2454_13.peg | -
Isocitrate Dehydrogenase (NADP) | Isocitrate + NADP+ -> 2-Oxoglutarate + CO2 + NADPH | cytosol | 1.1.1.42 | 869673.3.1033_7.peg | -
Isocitrate lyase | Isocitrate -> glyoxylate + Succinate | cytosol | 4.1.3.1 | 869673.3.3005_41.peg | -
succinate dehydrogenase | FAD + Succinate -> FADH2 + Fumarate | cytosol | - | - | -
fumarate reductase | Fumarate + Menaquinol 8 -> Menaquinone 8 + Succinate | cytosol | 1.3.99.1 | 869673.3.2822_24.peg or 869673.3.2823_26.peg | -
succinate dehydrogenase (irreversible) (menaquinone8) | Menaquinone 8 + Succinate -> Fumarate + Menaquinol 8 | cytosol | - | 869673.3.1777_33.peg or 869673.3.1778_29.peg | -
fumarate reductase | 2-Demethylmenaquinol 8 + Fumarate -> 2-Demethylmenaquinone 8 + Succinate | cytosol | 1.3.99.1 | 869673.3.2822_24.peg or 869673.3.2823_26.peg | -
succinate dehydrogenase (irreversible) | Ubiquinone-8 + Succinate -> Fumarate + Ubiquinol-8 | cytosol | 1.3.5.2 | 869673.3.1777_33.peg or 869673.3.1778_29.peg | -
fumarate reductase | Fumarate + Ubiquinol-8 -> Ubiquinone-8 + Succinate | cytosol | 1.3.99.1 | - | -
succinyl-CoA synthetase (ADP-forming) | ATP + CoA + Succinate <-> ADP + phosphate + Succinyl-CoA | cytosol | 6.2.1.5 | 869673.3.1770_20.peg or 869673.3.1771_21.peg | -
succinyl-CoA:enzyme N6-(dihydrolipoyl)lysine S-succinyltransferase, irreversible | dihydrolipoamide + Succinyl-CoA -> S-Succinyldihydrolipoamide + CoA | cytosol | - | 869673.3.1772_12.peg or 869673.3.1773_11.peg or 869673.3.2454_13.peg | -
Fumarase | Fumarate + H2O <-> L-malate | cytosol | 4.2.1.2 | 869673.3.1766_37.peg or 869673.3.2837_36.peg or 869673.3.2855_35.peg or 869673.3.334_36.peg or 869673.3.335_34.peg | -
(S)-Malate:FAD oxidoreductase, irreversible | FAD + L-malate -> FADH2 + Oxaloacetate | cytosol | - | WP_000758066.1 or ECH30_RS0123970 | -
Malate Dehydrogenase | L-malate + NAD+ <-> H+ + NADH + Oxaloacetate | cytosol | 1.1.1.299, 1.1.1.37 | 869673.3.3904_38.peg | -
ITP oxaloacetate carboxy lyase adding ITP phosphoenolpyruvate forming, irreversible | ITP(3-) + Oxaloacetate -> CO2 + IDP(3-) + Phosphoenolpyruvate | cytosol | - | ECH30_RS0116720 | -
Oxaloacetate synthase, reversible | Citrate + CoA + H+ <-> Acetyl-CoA + H2O + Oxaloacetate | cytosol | 2.3.3.1, 2.3.3.3, 4.1.3.7 | 869673.3.1781.peg | -
phosphoenolpyruvate carboxykinase | ATP + Oxaloacetate -> ADP + CO2 + Phosphoenolpyruvate | cytosol | 4.1.1.49 | ECH30_RS0118105 | -
malic enzyme (NAD) | L-malate + NAD+ -> CO2 + NADH + Pyruvate | cytosol | 1.1.1.38 | WP_000433455.1 or ECH30_RS0126425 | -
Citrate Lyase | Citrate -> Acetate + Oxaloacetate | cytosol | 4.1.3.6 | ECH30_RS0109050 or ECH30_RS0109055 or ECH30_RS0109045 | -
succinate dehyrdogenase | FADH2 + Ubiquinone-8 <-> FAD + Ubiquinol-8 | cytosol | 1.3.99.1 | ((ECH30_RS0113475 or ECH30_RS0108545) and (ECH30_RS0113470 or WP_000775540.1 or ECH30_RS0108550)) or ECH30_RS0108560 or ECH30_RS0108555 | -

Subsystem: Citric acid cycle